Glyoxylate and dicarboxylate metabolism in Thermomicrobium roseum DSM 5159
Subsystem of KBase model GCF_000021685.1, a genome-scale metabolic model of Thermomicrobium roseum DSM 5159. It holds 11 reactions and 15 genes.
The model file names no subsystems; reactions are grouped by the subsystem or pathway that their identifiers have in BiGG, VMH, KEGG or MetaCyc, so a group may be only a fragment of its pathway.

- (R)-3-Hydroxybutanoyl-CoA <-> H2O + Crotonyl-CoA in the cytosol. (3R)-3-Hydroxybutanoyl-CoA hydro-lyase (EC 4.2.1.55), encoded by TRD_RS00195.
- NAD + Glycerate <-> NADH + H+ + Tartronate semialdehyde in the cytosol. (R)-Glycerate:NAD+ oxidoreductase (EC 1.1.1.60), encoded by TRD_RS11280.
- NADP + Glycerate <-> NADPH + H+ + Tartronate semialdehyde in the cytosol. (R)-Glycerate:NADP+ oxidoreductase (EC 1.1.1.60), encoded by TRD_RS11280.
- Isocitrate <-> Succinate + Glyoxalate in the cytosol. isocitrate glyoxylate-lyase (succinate-forming) (EC 4.1.3.1), encoded by TRD_RS02290.
- H2O + NAD + Glyoxalate <-> NADH + 2 H+ + Oxalate in the cytosol. aldehyde dehydrogenase (glyoxylate, NAD), encoded by TRD_RS06870 and TRD_RS08520.
- 4-Hydroxy-2-oxoglutarate <-> Pyruvate + Glyoxalate in the cytosol. 4-hydroxy-2-oxoglutarate glyoxylate-lyase (pyruvate-forming) (EC 4.1.3.16, 4.1.3.42), encoded by TRD_RS00955.
- NAD + Tartrate <-> NADH + H+ + Oxaloglycolate in the cytosol. tartrate dehydrogenase (EC 1.1.1.93), encoded by TRD_RS06305.
- NAD + meso-Tartrate <-> NADH + H+ + Oxaloglycolate in the cytosol. meso-Tartaric acid:NAD+ oxidoreductase (EC 1.1.1.93), encoded by TRD_RS06305.
- NAD + Formate -> NADH + CO2 in the cytosol. Formate:NAD+ oxidoreductase (EC 1.17.1.9, 1.2.1.2), encoded by (TRD_RS09530 and TRD_RS09215 and TRD_RS09525 and TRD_RS09220) or (TRD_RS09535 and TRD_RS09210) or TRD_RS12030.
- H2O + NAD + Glycolaldehyde -> NADH + 2 H+ + Glycolate in the cytosol. glycolaldehyde:NAD+ oxidoreductase (EC 1.2.1.21), no gene assigned.
- O2 + Glycolate -> H2O2 + Glyoxalate in the cytosol. Glycolate:oxygen 2-oxidoreductase (EC 1.1.3.15), encoded by TRD_RS01225.

Genes: TRD_RS00195, TRD_RS11280, TRD_RS02290, TRD_RS06870, TRD_RS08520, TRD_RS06305, TRD_RS01225, TRD_RS00955, TRD_RS09530, TRD_RS09215, TRD_RS09525, TRD_RS09220, TRD_RS09535, TRD_RS09210, TRD_RS12030